1033739.3 (emmamglass/ProbioticsAndWomensHealth): Alanine, aspartate and glutamate metabolism
Organism: Kurthia massiliensis
21 reactions and 31 genes.
The model file names no subsystems; reactions are grouped by the subsystem or pathway that their identifiers have in BiGG, VMH, KEGG or MetaCyc, so a group may be only a fragment of its pathway.
Gene identifiers with a prefix, such as kur:ASO14_2611, appear to be sequence matches in KEGG and can belong to other species.

1. 2-Oxosuccinamate amidohydrolase, EC 3.5.1.-, 3.5.1.3
   2-Oxosuccinamate + H2O ⇌ Oxaloacetate + NH3  (cytosol)
   Genes: kur:ASO14_2611 or cthm:CFE_0449 or bcoh:BC6307_22660

2. 2-oxoglutarate-glutamate aminotransferase, EC 2.6.1.1
   2-Oxoglutarate + L-Aspartate ⇌ L-Glutamate + Oxaloacetate  (cytosol)
   Genes: tphg:FUT81_09625

3. GOGAT, EC 1.4.1.13
   NADP + 2 L-Glutamate ⇌ NADPH + 2-Oxoglutarate + L-Glutamine + H+  (cytosol)
   Genes: psyh:D0S48_03340 or dms:E8L03_11935 or lyg:C1N55_15155

4. 2-Oxoglutaramate amidohydrolase, EC 3.5.1.-, 3.5.1.111, 3.5.1.3
   2-Oxoglutaramate + H2O ⇌ 2-Oxoglutarate + NH3  (cytosol)
   Genes: kur:ASO14_2611 or cthm:CFE_0449 or bcoh:BC6307_22660

5. Glutamate Dehydrogenase 2, EC 1.4.1.3, 1.4.1.4
   H2O + NADP + L-Glutamate ⇌ NADPH + NH3 + 2-Oxoglutarate + H+  (cytosol)
   Genes: psyh:D0S48_03340 or kur:ASO14_1910 or dms:E8L03_11935 or lyg:C1N55_15155

6. L-Glutamate:NAD+ oxidoreductase (deaminating), EC 1.4.1.2, 1.4.1.3, 1.4.1.4
   H2O + NAD + L-Glutamate ⇌ NADH + NH3 + 2-Oxoglutarate + H+  (cytosol)
   Genes: rst:ATY39_09720

7. GLUN, EC 3.5.1.2, 3.5.1.38, 6.3.5.4
   H2O + L-Glutamine → NH3 + L-Glutamate  (cytosol)
   Genes: kur:ASO14_2215 or hht:F506_08165 or haxi:HAALTHF_04080n or kzo:NCTC404_00124 or bpb:bpr_I2540

8. (S)-1-Pyrroline-5-Carboxylate:Nadp+ Oxidoreductase, EC 1.5.1.12
   2 H2O + NADP + 1-Pyrroline-5-carboxylate ⇌ NADPH + L-Glutamate + H+  (cytosol)
   Genes: sfu:Sfum_0833 or kur:ASO14_737

9. 1-Pyrroline-5-Carboxylate Dehydrogenase, EC 1.5.1.12
   2 H2O + NAD + 1-Pyrroline-5-carboxylate ⇌ NADH + L-Glutamate + H+  (cytosol)
   Genes: sfu:Sfum_0833 or kur:ASO14_737

10. Glucosamine--Fructose-6-Phosphate Aminotransferase (Isomerizing), EC 2.6.1.16
   L-Glutamine + D-fructose-6-phosphate ⇌ L-Glutamate + D-Glucosamine phosphate  (cytosol)
   Genes: red:roselon_00100 or rst:ATY39_13785

11. Glutamate-Ammonia Ligase, EC 6.3.1.2
   ATP + NH3 + L-Glutamate → ADP + Phosphate + L-Glutamine + H+  (cytosol)
   Genes: kur:ASO14_2051

12. L-Alanine:NAD+ oxidoreductase (deaminating), EC 1.4.1.1
   H2O + NAD + L-Alanine ⇌ NADH + NH3 + Pyruvate + H+  (cytosol)
   Genes: kzo:NCTC404_02858 or rst:ATY39_09135

13. Alanine--Glyoxylate Aminotransferase, EC 2.6.1.44
   L-Alanine + Glyoxalate ⇌ Pyruvate + Glycine  (cytosol)
   Genes: geh:HYN69_16125

14. Succinate-Semialdehyde Dehydrogenase (Nad(P)+), EC 1.2.1.16, 1.2.1.79
   4-Oxobutanoate + H2O + NADP ⇌ NADPH + Succinate + 2 H+  (cytosol)
   Genes: jeh:EJN90_10535

15. Succinate-semialdehyde dehydrogenase, EC 1.2.1.16, 1.2.1.24
   H2O + NAD + 4-Oxobutanoate ⇌ NADH + Succinate + 2 H+  (cytosol)
   Genes: jeh:EJN90_10535

16. L-Aspartate ammonia-lyase, EC 3.5.1.38, 4.3.1.1
   L-Aspartate ⇌ NH3 + Fumarate  (cytosol)
   Genes: lyz:DCE79_09585 or nev:NTE_00759

17. 2-(Nomega-L-arginino)succinate arginine-lyase (fumarate-forming), EC 4.3.2.1
   L-Argininosuccinate ⇌ L-Arginine + Fumarate  (cytosol)
   Genes: hmr:Hipma_0862 or kzo:NCTC404_02079

18. L-ASPARTATE-OXIDASE-RXN, EC 1.4.3.16, 1.4.3.2
   H2O + O2 + L-Aspartate → NH3 + H2O2 + Oxaloacetate  (cytosol)
   Genes: aez:C3E78_12105

19. ASNN, EC 3.5.1.1, 3.5.1.38
   L-Asparagine + H2O → NH3 + L-Aspartate  (cytosol)
   Genes: hht:F506_08165 or kur:ASO14_1996 or lec:LGMK_02530

20. ARGSS, EC 6.3.4.5
   ATP + L-Aspartate + Citrulline → PPi + AMP + 2 H+ + L-Argininosuccinate  (cytosol)
   Genes: kur:ASO14_1631

21. L-Aspartate:ammonia ligase (AMP-forming), EC 6.3.1.1, 6.3.5.4
   ATP + NH3 + L-Aspartate → PPi + AMP + 2 H+ + L-Asparagine  (cytosol)